Pathway: Fatty acid degradation - Streptococcus mutans UA159 (serotype c)
KEGG pathway smu00071
Organism: Streptococcus mutans UA159 (serotype c) (Prokaryotes > Bacteria > Bacilli > Streptococcus)
The steps and any description are KEGG's general ones. This genome's genes are matched to them by orthology.
Class: Metabolism > Lipid metabolism

Reactions:
- Primary alcohol <=> Aldehyde. Primary alcohol + NAD+ <=> Aldehyde + NADH + H+ (R00623, EC 1.1.1.1). Catalysed by S-(hydroxymethyl)glutathione dehydrogenase / alcohol dehydrogenase: adh (SMU_119); acetaldehyde dehydrogenase / alcohol dehydrogenase: adhE (SMU_148).
